One subsystem of SRR22360824_bin.10 (ParkinsonLab/Chicken_microbiome), a genome-scale metabolic model of an organism or community that the file does not name: 21 reactions and 4 genes.

1. Acetyl-CoA:acetyl-CoA C-acetyltransferase, EC 2.3.1.16, 2.3.1.9
   2 Acetyl-CoA ⇌ CoA + Acetoacetyl-CoA  (cytosol)
   Genes: k141_117222_11094_12245
   KEGG R00238; MetaNetX MNXR95194

2. (S)-3-Hydroxybutanoyl-CoA:NAD+ oxidoreductase, EC 1.1.1.35
   NAD + (S)-3-Hydroxybutyryl-CoA ⇌ H+ + NADH + Acetoacetyl-CoA  (cytosol)
   KEGG R01975; MetaNetX MNXR100541

3. butanoyl-CoA:acetyl-CoA C-butanoyltransferase, EC 2.3.1.9, 2.3.1.16
   Acetyl-CoA + Butyryl-CoA ⇌ CoA + 3-Oxohexanoyl-CoA  (cytosol)
   Genes: k141_117222_11094_12245 or k141_52330_5549_4359 or k141_52330_4330_3146 or k141_97596_1155_2339
   KEGG R01177; MetaNetX MNXR95196

4. (S)-Hydroxyhexanoyl-CoA:NAD+ oxidoreductase, EC 1.1.1.35
   NAD + (S)-Hydroxyhexanoyl-CoA ⇌ H+ + NADH + 3-Oxohexanoyl-CoA  (cytosol)
   KEGG R04748; MetaNetX MNXR100543

5. (S)-3-Hydroxyhexadecanoyl-CoA:NAD+ oxidoreductase, EC 1.1.1.35
   NAD + (S)-3-Hydroxyhexadecanoyl-CoA ⇌ H+ + NADH + 3-Oxopalmitoyl-CoA  (cytosol)
   KEGG R04737; MetaNetX MNXR100548

6. (S)-3-Hydroxydodecanoyl-CoA:NAD+ oxidoreductase, EC 1.1.1.35
   NAD + (S)-3-Hydroxydodecanoyl-CoA ⇌ H+ + NADH + 3-Oxododecanoyl-CoA  (cytosol)
   KEGG R04741; MetaNetX MNXR100546

7. (S)-Hydroxydecanoyl-CoA:NAD+ oxidoreductase, EC 1.1.1.35
   NAD + (S)-Hydroxydecanoyl-CoA ⇌ H+ + NADH + 3-Oxodecanoyl-CoA  (cytosol)
   KEGG R04743; MetaNetX MNXR100545

8. (S)-Hydroxyoctanoyl-CoA:NAD+ oxidoreductase, EC 1.1.1.35
   NAD + (S)-Hydroxyoctanoyl-CoA ⇌ H+ + NADH + 3-Oxooctanoyl-CoA  (cytosol)
   KEGG R04745; MetaNetX MNXR100544

9. 3alpha,7alpha,24-trihydroxy-5beta-cholestanoyl-CoA:NAD+ oxidoreductase, EC 1.1.1.35
   NAD + 3alpha,7alpha,24-Trihydroxy-5beta-cholestanoyl-CoA ⇌ H+ + NADH + 3alpha,7alpha-Dihydroxy-5beta-24-oxocholestanoyl-CoA  (cytosol)
   KEGG R04810; MetaNetX MNXR109134

10. 3alpha,7alpha,12alpha,24-tetrahydroxy-5beta-cholestanoyl-CoA:NAD+ oxidoreductase, EC 1.1.1.35
   NAD + 3alpha,7alpha,12alpha,24-Tetrahydroxy-5beta-cholestanoyl-CoA ⇌ H+ + NADH + 3alpha,7alpha,12alpha-Trihydroxy-5beta-24-oxocholestanoyl-CoA  (cytosol)
   KEGG R04812; MetaNetX MNXR109136

11. 3alpha,7alpha,12alpha,24-tetrahydroxy-5beta-cholestanoyl-CoA:NAD+ oxidoreductase, EC 1.1.1.35
   NAD + (24R,25R)-3alpha,7alpha,12alpha,24-Tetrahydroxy-5beta-cholestan-26- oyl-CoA ⇌ H+ + NADH + 3alpha,7alpha,12alpha-Trihydroxy-5beta-24-oxocholestanoyl-CoA  (cytosol)

12. (3S)-3-Hydroxyacyl-CoA:NAD+ oxidoreductase, EC 1.1.1.35
   NAD + (Hydroxymethylphenyl)succinyl-CoA ⇌ H+ + NADH + Benzoylsuccinyl-CoA  (cytosol)
   KEGG R05575; MetaNetX MNXR109693

13. (S)-3-hydroxyacyl-CoA:NAD+ oxidoreductase, EC 1.1.1.35
   H+ + NADH + 3-Oxoadipyl-CoA → NAD + (3S)-3-Hydroxyadipyl-CoA  (cytosol)
   KEGG R06941; MetaNetX MNXR100555

14. (3S)-3-Hydroxyacyl-CoA:NAD+ oxidoreductase, EC 1.1.1.35
   NAD + (S)-3-Hydroxyacyl-CoA ⇌ H+ + NADH + 3-Oxoacyl-CoA  (cytosol)
   KEGG R01778; MetaNetX MNXR100551

15. (S)-3-Hydroxytetradecanoyl-CoA:NAD+ oxidoreductase, EC 1.1.1.35
   H+ + NADH + 3-Oxotetradecanoyl-CoA → NAD + (S)-3-Hydroxytetradecanoyl-CoA  (cytosol)
   KEGG R04739; MetaNetX MNXR100547

16. rxn07680, EC 1.1.1.35
   NAD + 3-Hydroxy-OPC8-CoA ⇌ H+ + NADH + 3-Oxo-OPC8-CoA  (cytosol)
   KEGG R07890; MetaNetX MNXR111473

17. rxn07684, EC 1.1.1.35
   NAD + 3-Hydroxy-OPC6-CoA ⇌ H+ + NADH + 3-Oxo-OPC6-CoA  (cytosol)
   KEGG R07894; MetaNetX MNXR111477

18. rxn07688, EC 1.1.1.35
   NAD + 3-Hydroxy-OPC4-CoA ⇌ H+ + NADH + 3-Oxo-OPC4-CoA  (cytosol)
   KEGG R07898; MetaNetX MNXR111481

19. 3-hydroxy-5-methylhex-4-enoyl-CoA:NAD+ oxidoreductase, EC 1.1.1.35
   NAD + 3-Hydroxy-5-methylhex-4-enoyl-CoA ⇌ H+ + NADH + 5-Methyl-3-oxo-4-hexenoyl-CoA  (cytosol)
   KEGG R08094; MetaNetX MNXR111673

20. 3-hydroxyacyl-CoA dehydrogenase (3-oxooctadecanoyl-CoA), EC 1.1.1.35
   NAD + (S)-3-Hydroxyoctadecanoyl-CoA → H+ + NADH + 3-Oxostearoyl-CoA  (cytosol)

21. 3-Hydroxy-2-methylpropanoate:NAD+ oxidoreductase, EC 1.1.1.35
   NAD + (2R)-3-hydroxy-2-methylpropanoate ⇌ H+ + NADH + (2S)-2-methyl-3-oxopropanoate  (cytosol)

Subsystem: methyl tert-butyl ether degradation